De Novo Triacylglycerol Biosynthesis TG(20:1(11Z)/20:0/20:2(11Z,14Z)) (SMP0034442, PW035344)

Organism: Homo sapiens
Category: Metabolite Pathway / Metabolic

Summary
A triglyceride (TG, triacylglycerol, TAG, or triacylglyceride) is an ester derived from glycerol and three fatty acids. Triglycerides are the main constituents of body fat in humans and other animals, as well as vegetable fat. They are also present in the blood to enable the bidirectional transference of adipose fat and blood glucose from the liver, and are a major component of human skin oils. (Wikipedia) De novo biosynthesis of triglycerides is also known as the phosphatidic acid pathway, and it is mainly associated with the liver and adipose tissue. All membrane-localized enzymes are coloured dark green in the image. First, dihydroxyacetone phosphate (or glycerone phosphate) from glycolysis is used by the cytosolic enzyme glycerol-3-phosphate dehydrogenase [NAD(+)] to synthesize sn-glycerol 3-phosphate. Second, the mitochondrial outer membrane enzyme glycerol-3-phosphate acyltransferase esterifies an acyl-group to the sn-1 position of sn-glycerol 3-phosphate to form 1-acyl-sn-glycerol 3-phosphate (lysophosphatidic acid or LPA). The next three steps are localized to the endoplasmic reticulum membrane. The enzyme 1-acyl-sn-glycerol-3-phosphate acyltransferase converts LPA into phosphatidic acid (1,2-diacyl-sn-glycerol 3-phosphate) by esterifying an acyl-group to the sn-2 position of the glycerol backbone. Next, magnesium-dependent phosphatidate phosphatase catalyzes the conversion of phosphatidic acid into diacylglycerol. Last, the enzyme diacylglycerol O-acyltransferase synthesizes triacylglycerol from diacylglycerol and a fatty acyl-CoA.

Proteins
Glycerol-3-phosphate acyltransferase 1, mitochondrial (GPAM, Q9HCL2); Glycerol-3-phosphate dehydrogenase [NAD(+)], cytoplasmic (GPD1, P21695); 1-acyl-sn-glycerol-3-phosphate acyltransferase alpha (AGPAT1, Q99943); Diacylglycerol O-acyltransferase 1 (DGAT1, O75907); Phosphatidate phosphatase LPIN1 (LPIN1, Q14693)

Metabolites
Coenzyme A; DG(20:1(11Z)/20:0/0:0); Dihydroxyacetone phosphate; Eicosadienoyl-CoA; Eicosanoyl-CoA; Glycerol 3-phosphate; Gondoyl-CoA; Hydrogen Ion; LPA(20:1(11Z)/0:0); NAD; NADH; PA(20:1(11Z)/20:0); Phosphate; TG(20:1(11Z)/20:0/20:2(11Z,14Z)); Water

Reactions and transport
1. NADH + Dihydroxyacetone phosphate + Hydrogen Ion => NAD + Glycerol 3-phosphate; catalyst: Glycerol-3-phosphate dehydrogenase [NAD(+)], cytoplasmic (GPD1)
2. Gondoyl-CoA + Glycerol 3-phosphate => Coenzyme A + LPA(20:1(11Z)/0:0); catalyst: Glycerol-3-phosphate acyltransferase 1, mitochondrial (GPAM)
3. Eicosanoyl-CoA + LPA(20:1(11Z)/0:0) => Coenzyme A + PA(20:1(11Z)/20:0); catalyst: 1-acyl-sn-glycerol-3-phosphate acyltransferase alpha (AGPAT1)
4. Water + PA(20:1(11Z)/20:0) => Phosphate + DG(20:1(11Z)/20:0/0:0); catalyst: Phosphatidate phosphatase LPIN1 (LPIN1)
5. Eicosadienoyl-CoA + DG(20:1(11Z)/20:0/0:0) => Coenzyme A + TG(20:1(11Z)/20:0/20:2(11Z,14Z)); catalyst: Diacylglycerol O-acyltransferase 1 (DGAT1)

Linked pathways
Glycolysis via Dihydroxyacetone phosphate

References
PMID 18238778, PMID 21873652, PMID 16214399, PMID 8944226, PMID 24549054, PMID 7772607, PMID 14702039, PMID 17974005